1262755.0 (lanl/friendlyNets): Cysteine and methionine metabolism
Organism: Blautia sp. CAG:237
13 reactions and 16 genes.
The model file names no subsystems; reactions are grouped by the subsystem or pathway that their identifiers have in BiGG, VMH, KEGG or MetaCyc, so a group may be only a fragment of its pathway.

1. acetyl-CoA:L-serine O-acetyltransferase (rxn00423_c0), EC 2.3.1.30
   Acetyl-CoA + L-Serine -> CoA + O-Acetyl-L-serine  (cytosol)
   Genes: CDB76388.1

2. O3-acetyl-L-serine:hydrogen-sulfide 2-amino-2-carboxyethyltransferase (rxn00649_c0), EC 2.5.1.47, 2.5.1.65
   H2S + O-Acetyl-L-serine -> Acetate + L-Cysteine  (cytosol)
   Genes: CDB77990.1

3. L-Cysteine:2-oxoglutarate aminotransferase (rxn00647_c0), EC 2.6.1.1, 2.6.1.3
   2-Oxoglutarate + L-Cysteine <-> Mercaptopyruvate + L-Glutamate  (cytosol)
   Genes: CDB76315.1 or CDB78772.1 or CDB77932.1 or CDB78657.1

4. O-Succinyl-L-homoserine succinate-lyase (adding cysteine) (rxn15395_c0), EC 2.5.1.48, 4.2.99.9
   L-Cysteine + O-Succinyl-L-homoserine <-> (2R)-2-azaniumyl-4-{[(2R)-2-azaniumyl-2-carboxylatoethyl]sulfanyl}butanoate + Succinate + H+  (cytosol)
   Genes: CDB76226.1 or CDB78000.1 or CDB77991.1

5. Methylthioadenosine methylthioribohydrolase (rxn01021_c0), EC 3.2.2.16, 3.2.2.9
   5-Methylthioadenosine + H2O <-> Adenine + 5-Methylthio-D-ribose  (cytosol)
   Genes: (CDB78214.1 or CDB78563.1) and (CDB78214.1 or CDB78563.1)

6. S-Adenosyl-L-homocysteine homocysteinylribohydrolase (rxn00143_c0), EC 3.2.2.9
   H2O + S-Adenosyl-homocysteine <-> Adenine + S-Ribosylhomocysteine  (cytosol)
   Genes: CDB78214.1 or CDB78563.1

7. O-acetyl-L-homoserine acetate-lyase (L-homocysteine forming) (rxn06078_c0)
   O-Acetyl-L-homoserine + H2S2O3 + trdrd -> Acetate + H+ + Sulfite + Homocysteine + trdox  (cytosol)
   Genes: CDB76226.1 or CDB78000.1 or CDB77991.1

8. 5-Methyltetrahydrofolate:L-homocysteine S-methyltransferase (rxn00693_c0), EC 2.1.1.13
   Homocysteine + 5-Methyltetrahydrofolate <-> L-Methionine + Tetrahydrofolate  (cytosol)
   Genes: CDB77888.1 or CDB76560.1

9. ATP:L-methionine S-adenosyltransferase (rxn00126_c0), EC 2.5.1.6
   H2O + ATP + L-Methionine -> Phosphate + PPi + S-Adenosyl-L-methionine + H+  (cytosol)
   Genes: CDB76698.1

10. S-Adenosyl-L-homocysteine hydrolase (rxn00141_c0), EC 3.3.1.1
   H2O + S-Adenosyl-homocysteine <-> Homocysteine + Adenosine  (cytosol)
   Genes: CDB77033.1

11. O-acetyl-L-homoserine:hydrogen sulfide S-(3-amino-3-carboxypropyl)transferase (rxn00952_c0), EC 2.5.1.49, 4.2.99.10
   H2S + O-Acetyl-L-homoserine -> Acetate + Homocysteine  (cytosol)
   Genes: CDB76226.1 or CDB78000.1 or CDB77991.1

12. Succinyl-CoA:L-homoserine O-succinyltransferase (rxn01304_c0), EC 2.3.1.46
   Succinyl-CoA + L-Homoserine -> CoA + O-Succinyl-L-homoserine  (cytosol)
   Genes: CDB78270.1

13. O4-succinyl-L-homoserine:hydrogen sulfide S-(3-amino-3-carboxypropyl)transferase (rxn05957_c0), EC 2.5.1.-, 2.5.1.48
   O-Succinyl-L-homoserine + H2S -> Succinate + Homocysteine  (cytosol)
   Genes: CDB76226.1 or CDB78000.1 or CDB77991.1